PR_RA_Cellulose (itsamit/BovineGut): Xylene degradation
Organism: an organism or community that the file does not name
3 reactions and 2 genes.
The model file names no subsystems; reactions are grouped by the subsystem or pathway that their identifiers have in BiGG, VMH, KEGG or MetaCyc, so a group may be only a fragment of its pathway.

1. 4-hydroxy-2-oxopentanoate aldolase(p-xylene) (rxn03610_c0ra), EC 4.1.3.-, 4.1.3.39, 4.1.3.43
   Propanal + Pyruvate ⇌ 4-Hydroxy-2-oxohexanoate  (c0ra)
   Genes: fig|6666666.1104744.peg.401

2. 2-Hydroxy-6-oxo-7-methylocta-2,4-dienoate acylhydrolase (rxn03665_c0pr), EC 3.7.1.-
   2-Hydroxy-6-oxo-7-methylocta-2,4-dienoate + H2O ⇌ Isobutyrate + H+ + Oxopent-4-enoate  (c0pr)
   Genes: fig|6666666.670881.peg.1149

3. 2-hydroxymuconic semi-aldehyde (m-xylene) (rxn03486_c0pr), EC 3.7.1.-
   Acetate + H+ + Oxopent-4-enoate ⇌ 2-Hydroxy-6-oxo-hept-2,4-dienoate + H2O  (c0pr)
   Genes: fig|6666666.670881.peg.1149